# Cardiolipin Biosynthesis CL(18:2(9Z,12Z)/18:1(9Z)/18:1(9Z)/18:2(9Z,11Z)) (PW300848)

Organism: Mus musculus
Category: Metabolic
Propagated by homology from PW219137

## Description
Cardiolipin (CL) is an important component of the inner mitochondrial membrane where it constitutes about 20% of the total lipid composition. It is essential for the optimal function of numerous enzymes that are involved in mitochondrial energy metabolism (Wikipedia). Cardiolipin biosynthesis occurs mainly in the mitochondria, but there also exists an alternative synthesis route for CDP-diacylglycerol that takes place in the endoplasmic reticulum. This second route may supplement this pathway. All membrane-localized enzymes are coloured dark green in the image. First, dihydroxyacetone phosphate (or glycerone phosphate) from glycolysis is used by the cytosolic enzyme glycerol-3-phosphate dehydrogenase [NAD(+)] to synthesize sn-glycerol 3-phosphate. Second, the mitochondrial outer membrane enzyme glycerol-3-phosphate acyltransferase esterifies an acyl-group to the sn-1 position of sn-glycerol 3-phosphate to form 1-acyl-sn-glycerol 3-phosphate (lysophosphatidic acid or LPA). Third, the enzyme 1-acyl-sn-glycerol-3-phosphate acyltransferase converts LPA into phosphatidic acid (PA or 1,2-diacyl-sn-glycerol 3-phosphate) by esterifying an acyl-group to the sn-2 position of the glycerol backbone. PA is then transferred to the inner mitochondrial membrane to continue cardiolipin synthesis. Fourth, magnesium-dependent phosphatidate cytidylyltransferase catalyzes the conversion of PA into CDP-diacylglycerol. Fifth, CDP-diacylglycerol--glycerol-3-phosphate 3-phosphatidyltransferase synthesizes phosphatidylglycerophosphate (PGP). Sixth, phosphatidylglycerophosphatase and protein-tyrosine phosphatase dephosphorylates PGP to form phosphatidylglycerol (PG). Last, cardiolipin synthase catalyzes the synthesis of cardiolipin by transferring a phosphatidyl group from a second CDP-diacylglycerol to PG. It requires a divalent metal cation cofactor.

## Proteins
Glycerol-3-phosphate dehydrogenase [NAD(+)], cytoplasmic (Gpd1, P13707); Glycerol-3-phosphate dehydrogenase [NAD(+)], cytoplasmic (Gpd1, Q5DTS5); 1-Acyl-sn-glycerol-3-phosphate acyltransferase epsilon (Agpat5, Q9D1E8); 1-acyl-sn-glycerol-3-phosphate acyltransferase epsilon (Agpat5, Q8CGN6); Phosphatidate cytidylyltransferase 2 (Cds2, Q99L43); Phosphatidate cytidylyltransferase 2 (Cds2, Q6NSU1); CDP-diacylglycerol--glycerol-3-phosphate 3-phosphatidyltransferase, mitochondrial (Pgs1, Q8BHF7); CDP-diacylglycerol--glycerol-3-phosphate 3-phosphatidyltransferase, mitochondrial (Pgs1, Q8R4R7); Phosphatidylglycerophosphatase and protein-tyrosine phosphatase 1 (Ptpmt1, Q66GT5); Phosphatidylglycerophosphatase and protein-tyrosine phosphatase 1 (Ptpmt1, Q9D622); Glycerol-3-phosphate acyltransferase; Cardiolipin synthase

## Genes in the diagram
Gpam, Crls1

## Metabolites
CDP-DG(18:2(9Z,12Z)/18:1(9Z)); Coenzyme A; Cytidine monophosphate; Cytidine triphosphate; Dihydroxyacetone phosphate; Glycerol 3-phosphate; Hydrogen Ion; Linoleoyl-CoA; LysoPA(18:2(9Z,12Z)/0:0); NAD; NADH; Oleoyl-CoA; PA(18:2(9Z,12Z)/18:1(9Z)); PG(16:0/16:0); PGP(18:2(9Z,12Z)/18:1(9Z)); Phosphate; Pyrophosphate; Water

## Reactions among these elements
1. Dihydroxyacetone phosphate + NADH => Glycerol 3-phosphate + NAD; enzyme: Glycerol-3-phosphate dehydrogenase [NAD(+)], cytoplasmic (Gpd1)
2. Linoleoyl-CoA + Glycerol 3-phosphate => Coenzyme A + LysoPA(18:2(9Z,12Z)/0:0); enzyme: Glycerol-3-phosphate acyltransferase (Gpam), glycerol-3-phosphate acyltransferase
3. LysoPA(18:2(9Z,12Z)/0:0) + Oleoyl-CoA => PA(18:2(9Z,12Z)/18:1(9Z)) + Coenzyme A; enzyme: 1-Acyl-sn-glycerol-3-phosphate acyltransferase epsilon (Agpat5)
4. Cytidine triphosphate + PA(18:2(9Z,12Z)/18:1(9Z)) => Pyrophosphate + CDP-DG(18:2(9Z,12Z)/18:1(9Z)); enzyme: Phosphatidate cytidylyltransferase 2 (Cds2)
5. CDP-DG(18:2(9Z,12Z)/18:1(9Z)) + Glycerol 3-phosphate => PGP(18:2(9Z,12Z)/18:1(9Z)) + Cytidine monophosphate; enzyme: CDP-diacylglycerol--glycerol-3-phosphate 3-phosphatidyltransferase, mitochondrial (Pgs1)